Tepidimicrobiaceae_MAG_02_testmultiplegenomes (TheMEMOLab/SalmonMicrobialGenomeAtlas_SMGA): Glycine, serine, alanine, and threonine metabolism
Organism: an organism or community that the file does not name
15 reactions and 17 genes.

1. aspartate kinase, irreversible
   L-aspartate + ATP -> 4-Phospho-L-aspartate + ADP  (cytosol)
   Genes: Tepidimicrobiaceae_MAG_02__testmultiplegenomes.RAST.CDS.1359

2. aspartate-semialdehyde dehydrogenase, EC 1.2.1.11
   L-Aspartate 4-semialdehyde + Nicotinamide adenine dinucleotide phosphate + hydrogenphosphate <-> 4-Phospho-L-aspartate + proton + Nicotinamide adenine dinucleotide phosphate - reduced  (cytosol)
   Genes: Tepidimicrobiaceae_MAG_02__testmultiplegenomes.RAST.CDS.1358

3. Glycine Hydroxymethyltransferase, Reversible, EC 2.1.2.1
   L-serine + 5,6,7,8-Tetrahydrofolate <-> Glycine + Water + 5,10-Methylenetetrahydrofolate  (cytosol)
   Genes: Tepidimicrobiaceae_MAG_02__testmultiplegenomes.RAST.CDS.2492

4. 5-aminolevulinate synthase
   Glycine + proton + Succinyl-CoA -> 5-Amino-4-oxopentanoate + Carbon dioxide + Coenzyme A  (cytosol)

5. glycine-cleavage complex, EC 1.4.4.2
   Glycine + proton + Lipoylprotein -> S-Aminomethyldihydrolipoylprotein + Carbon dioxide  (cytosol)
   Genes: Tepidimicrobiaceae_MAG_02__testmultiplegenomes.RAST.CDS.1865 or (Tepidimicrobiaceae_MAG_02__testmultiplegenomes.RAST.CDS.1864 or Tepidimicrobiaceae_MAG_02__testmultiplegenomes.RAST.CDS.2467)

6. glycine cleavage complex, EC 2.1.2.10
   S-Aminomethyldihydrolipoylprotein + 5,6,7,8-Tetrahydrofolate -> Dihydrolipolprotein + 5,10-Methylenetetrahydrofolate + Ammonium  (cytosol)
   Genes: Tepidimicrobiaceae_MAG_02__testmultiplegenomes.RAST.CDS.2466 and Tepidimicrobiaceae_MAG_02__testmultiplegenomes.RAST.CDS.2465

7. glycine-cleavage complex, EC 1.8.1.4
   Dihydrolipolprotein + Nicotinamide adenine dinucleotide -> proton + Lipoylprotein + Nicotinamide adenine dinucleotide - reduced  (cytosol)
   Genes: Tepidimicrobiaceae_MAG_02__testmultiplegenomes.RAST.CDS.1866

8. glycine C-acetyltransferase, EC 2.3.1.29, 2.3.1.37
   Acetyl-CoA + Glycine <-> L-2-amino-3-oxobutanoic acid + Coenzyme A  (cytosol)
   Genes: Tepidimicrobiaceae_MAG_02__testmultiplegenomes.RAST.CDS.976

9. Threonine Aldolase
   L-threonine <-> Acetaldehyde + Glycine  (cytosol)
   Genes: Tepidimicrobiaceae_MAG_02__testmultiplegenomes.RAST.CDS.2371

10. homoserine dehydrogenase (NADH)
   L-homoserine + Nicotinamide adenine dinucleotide <-> L-Aspartate 4-semialdehyde + proton + Nicotinamide adenine dinucleotide - reduced  (cytosol)
   Genes: Tepidimicrobiaceae_MAG_02__testmultiplegenomes.RAST.CDS.1329

11. homoserine dehydrogenase (NADPH), EC 1.1.1.3
   L-homoserine + Nicotinamide adenine dinucleotide phosphate <-> L-Aspartate 4-semialdehyde + proton + Nicotinamide adenine dinucleotide phosphate - reduced  (cytosol)
   Genes: Tepidimicrobiaceae_MAG_02__testmultiplegenomes.RAST.CDS.1329

12. 3-Phospho-D-glycerateNAD+ 2-oxidoreductase
   3-Phospho-D-glycerate + Nicotinamide adenine dinucleotide <-> 3-phosphonatooxypyruvate(3-) + proton + Nicotinamide adenine dinucleotide - reduced  (cytosol)
   Genes: Tepidimicrobiaceae_MAG_02__testmultiplegenomes.RAST.CDS.1930 or Tepidimicrobiaceae_MAG_02__testmultiplegenomes.RAST.CDS.2011

13. d_Serine deaminase, EC 4.3.1.18
   D-serine -> Ammonium + Pyruvate  (cytosol)
   Genes: Tepidimicrobiaceae_MAG_02__testmultiplegenomes.RAST.CDS.2202 or Tepidimicrobiaceae_MAG_02__testmultiplegenomes.RAST.CDS.80

14. L-allo-Threonine Aldolase
   L-Allo-threonine -> Acetaldehyde + Glycine  (cytosol)
   Genes: Tepidimicrobiaceae_MAG_02__testmultiplegenomes.RAST.CDS.2371

15. L-threonine dehydrogenase, EC 1.1.1.103
   Nicotinamide adenine dinucleotide + L-threonine -> L-2-amino-3-oxobutanoic acid + proton + Nicotinamide adenine dinucleotide - reduced  (cytosol)
   Genes: Tepidimicrobiaceae_MAG_02__testmultiplegenomes.RAST.CDS.253